# Cardiolipin Biosynthesis CL(20:5(5Z,8Z,11Z,14Z,17Z)/18:0/18:1(9Z)/20:5(5Z,8Z,11Z,14Z,17Z)) (SMP0238755)

Organism: Homo sapiens
Category: Metabolite Pathway / Metabolic

## Summary
Cardiolipin (CL) is an important component of the inner mitochondrial membrane where it constitutes about 20% of the total lipid composition. It is essential for the optimal function of numerous enzymes that are involved in mitochondrial energy metabolism (Wikipedia). Cardiolipin biosynthesis occurs mainly in the mitochondria, but there also exists an alternative synthesis route for CDP-diacylglycerol that takes place in the endoplasmic reticulum. This second route may supplement this pathway. All membrane-localized enzymes are coloured dark green in the image. First, dihydroxyacetone phosphate (or glycerone phosphate) from glycolysis is used by the cytosolic enzyme glycerol-3-phosphate dehydrogenase [NAD(+)] to synthesize sn-glycerol 3-phosphate. Second, the mitochondrial outer membrane enzyme glycerol-3-phosphate acyltransferase esterifies an acyl-group to the sn-1 position of sn-glycerol 3-phosphate to form 1-acyl-sn-glycerol 3-phosphate (lysophosphatidic acid or LPA). Third, the enzyme 1-acyl-sn-glycerol-3-phosphate acyltransferase converts LPA into phosphatidic acid (PA or 1,2-diacyl-sn-glycerol 3-phosphate) by esterifying an acyl-group to the sn-2 position of the glycerol backbone. PA is then transferred to the inner mitochondrial membrane to continue cardiolipin synthesis. Fourth, magnesium-dependent phosphatidate cytidylyltransferase catalyzes the conversion of PA into CDP-diacylglycerol. Fifth, CDP-diacylglycerol--glycerol-3-phosphate 3-phosphatidyltransferase synthesizes phosphatidylglycerophosphate (PGP). Sixth, phosphatidylglycerophosphatase and protein-tyrosine phosphatase dephosphorylates PGP to form phosphatidylglycerol (PG). Last, cardiolipin synthase catalyzes the synthesis of cardiolipin by transferring a phosphatidyl group from a second CDP-diacylglycerol to PG. It requires a divalent metal cation cofactor.

## Proteins
Glycerol-3-phosphate dehydrogenase [NAD(+)], cytoplasmic (GPD1, P21695); 1-Acyl-sn-glycerol-3-phosphate acyltransferase epsilon (AGPAT5, Q9NUQ2); Phosphatidate cytidylyltransferase 2 (CDS2, O95674); CDP-diacylglycerol--glycerol-3-phosphate 3-phosphatidyltransferase, mitochondrial (PGS1, Q32NB8); Phosphatidylglycerophosphatase and protein-tyrosine phosphatase 1 (PTPMT1, Q8WUK0); Cardiolipin synthase (CRLS1, Q9UJA2); Glycerol-3-phosphate acyltransferase

## Genes in the diagram
GPAM

## Metabolites
CDP-DG(18:1(9Z)/20:5(5Z,8Z,11Z,14Z,17Z)); Coenzyme A; Cytidine monophosphate; Cytidine triphosphate; Dihydroxyacetone phosphate; Eicosapentaenoyl-CoA; Glycerol 3-phosphate; Hydrogen Ion; LysoPA(20:5(5Z,8Z,11Z,14Z,17Z)/0:0); NAD; NADH; PA(20:5(5Z,8Z,11Z,14Z,17Z)/18:0); PG(16:0/16:0); Phosphate; Pyrophosphate; Stearoyl-CoA; Water

## Reactions among these elements
1. Dihydroxyacetone phosphate + NADH => Glycerol 3-phosphate + NAD; catalysed by Glycerol-3-phosphate dehydrogenase [NAD(+)], cytoplasmic (GPD1)
2. Eicosapentaenoyl-CoA + Glycerol 3-phosphate => Coenzyme A + LysoPA(20:5(5Z,8Z,11Z,14Z,17Z)/0:0); catalysed by Glycerol-3-phosphate acyltransferase (GPAM)

## References
PMID 16678169, PMID 21173190, PMID 22409430, PMID 16460752, PMID 24549054, PMID 7772607, PMID 14702039, PMID 17974005